One subsystem of SRR9275397.asm1 (Gibbons-Lab/2021_microbiome_course_data), a genome-scale metabolic model of an organism or community that the file does not name: 85 reactions and 13 genes.
The model file names no subsystems; reactions are grouped by the subsystem or pathway that their identifiers have in BiGG, VMH, KEGG or MetaCyc, so a group may be only a fragment of its pathway.

reaction | equation | compartment | EC | gene rule | PMID
2-acyl-glycerophospho-ethanolamine acyltransferase (n-C14:0) | 2-Acyl-sn-glycero-3-phosphoethanolamine (n-C14:0) + ATP + Tetradecanoate (n-C14:0) -> AMP + Phosphatidylethanolamine (ditetradecanoyl, n-C14:0) + Diphosphate | cytosol | - | k141_108_26 or k141_125_71 or k141_78_150 | -
2-acyl-glycerophospho-ethanolamine acyltransferase (n-C16:0) | 2-Acyl-sn-glycero-3-phosphoethanolamine (n-C16:0) + ATP + Hexadecanoate (n-C16:0) -> AMP + Phosphatidylethanolamine (dihexadecanoyl, n-C16:0) + Diphosphate | cytosol | 2.3.1.40 | k141_108_26 or k141_125_71 or k141_78_150 | -
2-acyl-glycerophospho-ethanolamine acyltransferase (n-C18:0) | 2-Acyl-sn-glycero-3-phosphoethanolamine (n-C18:0) + ATP + Octadecanoate (n-C18:0) -> AMP + Phosphatidylethanolamine (dioctadecanoyl, n-C18:0) + Diphosphate | cytosol | 2.3.1.40 | k141_108_26 or k141_125_71 or k141_78_150 | -
2-acyl-glycerophospho-ethanolamine acyltransferase (n-C18:1) | 2-Acyl-sn-glycero-3-phosphoethanolamine (n-C18:1) + ATP + Octadecenoate (n-C18:1) -> AMP + Phosphatidylethanolamine (dioctadec-11-enoyl, n-C18:1) + Diphosphate | cytosol | - | k141_108_26 or k141_125_71 or k141_78_150 | -
Acyl-(acyl carrier protein):phosphate acyltransferase (C12:0) | Dodecanoyl-ACP (n-C12:0ACP) + H+ + Phosphate -> Acyl carrier protein + Dodecanoly-phosphate (n-C12:0) | cytosol | - | k141_78_128 | -
Acylphosphatase (C12:0) | Dodecanoly-phosphate (n-C12:0) + H2O -> Dodecanoate (n-C12:0) + 2 H+ + Phosphate | cytosol | - | - | -
2-acyl-glycerophospho-ethanolamine acyltransferase (n-C12:0) | 2-Acyl-sn-glycero-3-phosphoethanolamine (n-C12:0) + ATP + Dodecanoate (n-C12:0) -> AMP + Phosphatidylethanolamine (didodecanoyl, n-C12:0) + Diphosphate | cytosol | - | k141_108_26 or k141_125_71 or k141_78_150 | -
Acyl-(acyl carrier protein):phosphate acyltransferase (C14:1) | H+ + Phosphate + Cis-tetradec-7-enoyl-[acyl-carrier protein] (n-C14:1) -> Acyl carrier protein + Tetradecanoyl-phosphate (n-C14:1) | cytosol | - | k141_78_128 | -
Acylphosphatase (C14:1) | H2O + Tetradecanoyl-phosphate (n-C14:1) -> 2 H+ + Phosphate + Tetradecenoate (n-C14:1) | cytosol | - | - | -
2-acyl-glycerophospho-ethanolamine acyltransferase (n-C14:1) | 2-Acyl-sn-glycero-3-phosphoethanolamine (n-C14:1) + ATP + Tetradecenoate (n-C14:1) -> AMP + Phosphatidylethanolamine (ditetradec-7-enoyl, n-C14:1) + Diphosphate | cytosol | - | k141_108_26 or k141_125_71 or k141_78_150 | -
Cardiolipin synthase (n-C16:0) | 2 Phosphatidylglycerol (dihexadecanoyl, n-C16:0) <-> Cardiolipin (tetrahexadecanoyl, n-C16:0) + Glycerol | cytosol | - | k141_134_222 | -
CLS | CDP-1,2-dihexadecanoylglycerol + Phosphatidylglycerol (dihexadecanoyl, n-C16:0) <-> Cardiolipin (tetrahexadecanoyl, n-C16:0) + CMP + H+ | cytosol | - | - | -
Diacylglycerol kinase (n-C12:0) | 1,2-Diacyl-sn-glycerol (didodecanoyl, n-C12:0) + ATP -> ADP + H+ + 1,2-didodecanoyl-sn-glycerol 3-phosphate | cytosol | - | k141_140_145 or k141_35_55 | -
CDP-diacylglycerol synthetase (n-C12:0) | CTP + H+ + 1,2-didodecanoyl-sn-glycerol 3-phosphate -> CDP-1,2-didodecanoylglycerol + Diphosphate | cytosol | 2.7.7.41 | k141_134_238 | -
Phosphatidylglycerol synthase (n-C12:0) | CDP-1,2-didodecanoylglycerol + Glycerol 3-phosphate -> CMP + H+ + Phosphatidylglycerophosphate (didodecanoyl, n-C12:0) | cytosol | 2.7.8.5 | - | -
Phosphatidylglycerol phosphate phosphatase (n-C14:0) | H2O + Phosphatidylglycerophosphate (didodecanoyl, n-C12:0) -> Phosphatidylglycerol (didodecanoyl, n-C12:0) + Phosphate | cytosol | 3.1.3.27 | - | -
Phosphatidylserine syntase (n-C12:0) | CDP-1,2-didodecanoylglycerol + L-Serine -> CMP + H+ + Phosphatidylserine (didodecanoyl, n-C12:0) | cytosol | 2.7.8.8 | k141_134_202 | -
Phosphatidylserine decarboxylase (n-C12:0) | H+ + Phosphatidylserine (didodecanoyl, n-C12:0) -> CO2 + Phosphatidylethanolamine (didodecanoyl, n-C12:0) | cytosol | 4.1.1.65 | k141_134_203 | -
Diacylglycerol kinase (n-C14:0) | 1,2-Diacyl-sn-glycerol (ditetradecanoyl, n-C14:0) + ATP -> ADP + H+ + 1,2-ditetradecanoyl-sn-glycerol 3-phosphate | cytosol | - | k141_140_145 or k141_35_55 | -
CDP-diacylglycerol synthetase (n-C14:0) | CTP + H+ + 1,2-ditetradecanoyl-sn-glycerol 3-phosphate -> CDP-1,2-ditetradecanoylglycerol + Diphosphate | cytosol | 2.7.7.41 | k141_134_238 | -
Phosphatidylglycerol synthase (n-C14:0) | CDP-1,2-ditetradecanoylglycerol + Glycerol 3-phosphate -> CMP + H+ + Phosphatidylglycerophosphate (ditetradecanoyl, n-C14:0) | cytosol | - | - | -
Phosphatidylglycerol phosphate phosphatase (n-C14:0) | H2O + Phosphatidylglycerophosphate (ditetradecanoyl, n-C14:0) -> Phosphatidylglycerol (ditetradecanoyl, n-C14:0) + Phosphate | cytosol | - | - | -
Diacylglycerol kinase (n-C14:1) | 1,2-Diacyl-sn-glycerol (ditetradec-7-enoyl, n-C14:1) + ATP -> ADP + H+ + 1,2-ditetradec-7-enoyl-sn-glycerol 3-phosphate | cytosol | - | k141_140_145 | -
CDP-diacylglycerol synthetase (n-C14:1) | CTP + H+ + 1,2-ditetradec-7-enoyl-sn-glycerol 3-phosphate -> CDP-1,2-ditetradec-7-enoylglycerol + Diphosphate | cytosol | 2.7.7.41 | k141_134_238 | -
Phosphatidylglycerol synthase (n-C14:1) | CDP-1,2-ditetradec-7-enoylglycerol + Glycerol 3-phosphate -> CMP + H+ + Phosphatidylglycerophosphate (ditetradec-7-enoyl, n-C14:1) | cytosol | - | - | -
Phosphatidylglycerol phosphate phosphatase (n-C14:1) | H2O + Phosphatidylglycerophosphate (ditetradec-7-enoyl, n-C14:1) -> Phosphatidylglycerol (ditetradec-7-enoyl, n-C14:1) + Phosphate | cytosol | - | - | -
Diacylglycerol kinase (n-C16:0) | 1,2-Diacyl-sn-glycerol (dihexadecanoyl, n-C16:0) + ATP -> ADP + H+ + 1,2-dihexadecanoyl-sn-glycerol 3-phosphate | cytosol | 2.7.1.107 | k141_140_145 or k141_35_55 | -
CDP-diacylglycerol synthetase (n-C16:0) | CTP + H+ + 1,2-dihexadecanoyl-sn-glycerol 3-phosphate -> CDP-1,2-dihexadecanoylglycerol + Diphosphate | cytosol | 2.7.7.41 | k141_134_238 | -
Diacylglycerol kinase (n-C16:1) | 1,2-Diacyl-sn-glycerol (dihexadec-9-enoyl, n-C16:1) + ATP -> ADP + H+ + 1,2-dihexadec-9-enoyl-sn-glycerol 3-phosphate | cytosol | - | k141_140_145 or k141_35_55 | -
CDP-diacylglycerol synthetase (n-C16:1) | CTP + H+ + 1,2-dihexadec-9-enoyl-sn-glycerol 3-phosphate -> CDP-1,2-dihexadec-9-enoylglycerol + Diphosphate | cytosol | 2.7.7.41 | k141_134_238 | -
Phosphatidylglycerol synthase (n-C16:1) | CDP-1,2-dihexadec-9-enoylglycerol + Glycerol 3-phosphate -> CMP + H+ + Phosphatidylglycerophosphate (dihexadec-9-enoyl, n-C16:1) | cytosol | 2.7.8.5 | - | -
Phosphatidylglycerol phosphate phosphatase (n-C16:1) | H2O + Phosphatidylglycerophosphate (dihexadec-9-enoyl, n-C16:1) -> Phosphatidylglycerol (dihexadec-9-enoyl, n-C16:1) + Phosphate | cytosol | 3.1.3.27 | - | -
Phosphatidylserine syntase (n-C16:1) | CDP-1,2-dihexadec-9-enoylglycerol + L-Serine -> CMP + H+ + Phosphatidylserine (dihexadec-9-enoyl, n-C16:1) | cytosol | 2.7.8.8 | k141_134_202 | -
Phosphatidylserine decarboxylase (n-C16:1) | H+ + Phosphatidylserine (dihexadec-9-enoyl, n-C16:1) -> CO2 + Phosphatidylethanolamine (dihexadec-9enoyl, n-C16:1) | cytosol | 4.1.1.65 | k141_134_203 | -
Diacylglycerol kinase (n-C18:0) | 1,2-Diacyl-sn-glycerol (dioctadecanoyl, n-C18:0) + ATP -> ADP + H+ + 1,2-dioctadecanoyl-sn-glycerol 3-phosphate | cytosol | - | k141_140_145 or k141_35_55 | -
CDP-diacylglycerol synthetase (n-C18:0) | CTP + H+ + 1,2-dioctadecanoyl-sn-glycerol 3-phosphate -> CDP-1,2-dioctadecanoylglycerol + Diphosphate | cytosol | 2.7.7.41 | k141_134_238 | -
Phosphatidylglycerol synthase (n-C18:0) | CDP-1,2-dioctadecanoylglycerol + Glycerol 3-phosphate -> CMP + H+ + Phosphatidylglycerophosphate (dioctadecanoyl, n-C18:0) | cytosol | 2.7.8.5 | - | -
Phosphatidylglycerol phosphate phosphatase (n-C18:0) | H2O + Phosphatidylglycerophosphate (dioctadecanoyl, n-C18:0) -> Phosphatidylglycerol (dioctadecanoyl, n-C18:0) + Phosphate | cytosol | 3.1.3.27 | - | -
Diacylglycerol kinase (n-C18:1) | 1,2-Diacyl-sn-glycerol (dioctadec-11-enoyl, n-C18:1) + ATP -> ADP + H+ + 1,2-dioctadec-11-enoyl-sn-glycerol 3-phosphate | cytosol | - | k141_140_145 or k141_35_55 | -
CDP-diacylglycerol synthetase (n-C18:1) | CTP + H+ + 1,2-dioctadec-11-enoyl-sn-glycerol 3-phosphate -> CDP-1,2-dioctadec-11-enoylglycerol + Diphosphate | cytosol | 2.7.7.41 | k141_134_238 | -
Phosphatidylglycerol synthase (n-C18:1) | CDP-1,2-dioctadec-11-enoylglycerol + Glycerol 3-phosphate -> CMP + H+ + Phosphatidylglycerophosphate (dioctadec-11-enoyl, n-C18:1) | cytosol | 2.7.8.5 | - | -
Phosphatidylglycerol phosphate phosphatase (n-C18:1) | H2O + Phosphatidylglycerophosphate (dioctadec-11-enoyl, n-C18:1) -> Phosphatidylglycerol (dioctadec-11-enoyl, n-C18:1) + Phosphate | cytosol | 3.1.3.27 | - | -
Glycerol 3 phosphate dehydrogenase  NAD | Dihydroxyacetone phosphate + H+ + NADH <-> Glycerol 3-phosphate + NAD+ | cytosol | 1.1.1.8, 1.1.1.94 | k141_17_14 | -
Glycerol-3-phosphate acyltransferase (C12:0) | Dodecanoyl-ACP (n-C12:0ACP) + Glycerol 3-phosphate -> 1-dodecanoyl-sn-glycerol 3-phosphate + Acyl carrier protein | cytosol | 2.3.1.15 | k141_78_128 | -
1-tetradecanoyl-sn-glycerol 3-phosphate O-acyltransferase (n-C12:0) | 1-dodecanoyl-sn-glycerol 3-phosphate + Dodecanoyl-ACP (n-C12:0ACP) -> Acyl carrier protein + 1,2-didodecanoyl-sn-glycerol 3-phosphate | cytosol | 2.3.1.51 | k141_91_114 | -
Glycerol-3-phosphate acyltransferase (C14:1) | Glycerol 3-phosphate + Cis-tetradec-7-enoyl-[acyl-carrier protein] (n-C14:1) -> 1-tetradec-7-enoyl-sn-glycerol 3-phosphate + Acyl carrier protein | cytosol | 2.3.1.15 | k141_78_128 | -
1-tetradec-7-enoyl-sn-glycerol 3-phosphate O-acyltransferase (n-C14:1) | 1-tetradec-7-enoyl-sn-glycerol 3-phosphate + Cis-tetradec-7-enoyl-[acyl-carrier protein] (n-C14:1) -> Acyl carrier protein + 1,2-ditetradec-7-enoyl-sn-glycerol 3-phosphate | cytosol | 2.3.1.51 | k141_91_114 | -
Glycerol-3-phosphate acyltransferase (C16:1) | Glycerol 3-phosphate + Cis-hexadec-9-enoyl-[acyl-carrier protein] (n-C16:1) -> 1-hexadec-9-enoyl-sn-glycerol 3-phosphate + Acyl carrier protein | cytosol | 2.3.1.15 | k141_78_128 | -
1-hexadec-7-enoyl-sn-glycerol 3-phosphate O-acyltransferase (n-C16:1) | 1-hexadec-9-enoyl-sn-glycerol 3-phosphate + Cis-hexadec-9-enoyl-[acyl-carrier protein] (n-C16:1) -> Acyl carrier protein + 1,2-dihexadec-9-enoyl-sn-glycerol 3-phosphate | cytosol | 2.3.1.51 | k141_91_114 | -
Lysophospholipase L2 (2-acylglycerophosphotidate, n-C14:1) | 2-tetradec-7-enoyl-sn-glycerol 3-phosphate + H2O -> Glycerol 3-phosphate + 2 H+ + Tetradecenoate (n-C14:1) | cytosol | 3.1.1.5 | - | -
Lysophospholipase L2 (2-acylglycerophosphoethanolamine, n-C12:0) | 2-Acyl-sn-glycero-3-phosphoethanolamine (n-C12:0) + H2O -> Dodecanoate (n-C12:0) + Sn-Glycero-3-phosphoethanolamine + H+ | cytosol | - | - | -
Glycerophosphodiester phosphodiesterase (Glycerophosphoethanolamine) | Sn-Glycero-3-phosphoethanolamine + H2O -> Ethanolamine + Glycerol 3-phosphate + H+ | cytosol | 3.1.4.2, 3.1.4.46 | - | -
Lysophospholipase L2 (2-acylglycerophosphoethanolamine, n-C16:1) | 2-Acyl-sn-glycero-3-phosphoethanolamine (n-C16:1) + H2O -> Sn-Glycero-3-phosphoethanolamine + H+ + Hexadecenoate (n-C16:1) | cytosol | - | - | -
2-acyl-glycerophospho-ethanolamine acyltransferase (n-C16:1) | 2-Acyl-sn-glycero-3-phosphoethanolamine (n-C16:1) + ATP + Hexadecenoate (n-C16:1) -> AMP + Phosphatidylethanolamine (dihexadec-9enoyl, n-C16:1) + Diphosphate | cytosol | - | k141_108_26 or k141_125_71 or k141_78_150 | -
Phosphatidylglycerol phosphate phosphatase (periplasm, n-C18:0) | H2O + Phosphatidylglycerophosphate (dioctadecanoyl, n-C18:0) -> Phosphatidylglycerol (dioctadecanoyl, n-C18:0) + Phosphate | periplasm | 3.1.3.27 | - | -
Cardiolipin synthase (periplasmic, n-C18:0) | 2 Phosphatidylglycerol (dioctadecanoyl, n-C18:0) <-> Cardiolipin (tetraoctadecanoyl, n-C18:0) + Glycerol | periplasm | - | k141_134_157 or k141_134_222 | -
Cardiolipin hydrolase (periplasm, n-C18:0) | Cardiolipin (tetraoctadecanoyl, n-C18:0) + H2O -> H+ + 1,2-dioctadecanoyl-sn-glycerol 3-phosphate + Phosphatidylglycerol (dioctadecanoyl, n-C18:0) | periplasm | - | - | -
Phosphatidate phosphatase (periplasmic, n-C18:0) | H2O + 1,2-dioctadecanoyl-sn-glycerol 3-phosphate -> 1,2-Diacyl-sn-glycerol (dioctadecanoyl, n-C18:0) + Phosphate | periplasm | - | - | -
Cardiolipin synthase (periplasmic, n-C12:0) | 2 Phosphatidylglycerol (didodecanoyl, n-C12:0) <-> Cardiolipin (tetradodecanoyl, n-C12:0) + Glycerol | periplasm | - | k141_134_157 or k141_134_222 | -
Cardiolipin hydrolase (periplasm, n-C12:0) | Cardiolipin (tetradodecanoyl, n-C12:0) + H2O -> H+ + 1,2-didodecanoyl-sn-glycerol 3-phosphate + Phosphatidylglycerol (didodecanoyl, n-C12:0) | periplasm | - | - | -
Phosphatidate phosphatase (periplasmic, n-C12:0) | H2O + 1,2-didodecanoyl-sn-glycerol 3-phosphate -> 1,2-Diacyl-sn-glycerol (didodecanoyl, n-C12:0) + Phosphate | periplasm | - | - | -
Cardiolipin synthase (periplasmic, n-C14:0) | 2 Phosphatidylglycerol (ditetradecanoyl, n-C14:0) <-> Cardiolipin (tetratetradecanoyl, n-C14:0) + Glycerol | periplasm | - | k141_134_157 or k141_134_222 | -
Cardiolipin hydrolase (periplasm, n-C14:0) | Cardiolipin (tetratetradecanoyl, n-C14:0) + H2O -> H+ + 1,2-ditetradecanoyl-sn-glycerol 3-phosphate + Phosphatidylglycerol (ditetradecanoyl, n-C14:0) | periplasm | - | - | -
Phosphatidate phosphatase (periplasmic, n-C14:0) | H2O + 1,2-ditetradecanoyl-sn-glycerol 3-phosphate -> 1,2-Diacyl-sn-glycerol (ditetradecanoyl, n-C14:0) + Phosphate | periplasm | - | - | -
Cardiolipin synthase (periplasmic, n-C14:1) | 2 Phosphatidylglycerol (ditetradec-7-enoyl, n-C14:1) <-> Cardiolipin (tetratetradec-7-enoyl, n-C14:1) + Glycerol | periplasm | - | k141_134_157 or k141_134_222 | -
Cardiolipin hydrolase (periplasm, n-C14:1) | Cardiolipin (tetratetradec-7-enoyl, n-C14:1) + H2O -> H+ + 1,2-ditetradec-7-enoyl-sn-glycerol 3-phosphate + Phosphatidylglycerol (ditetradec-7-enoyl, n-C14:1) | periplasm | - | - | -
Phosphatidate phosphatase (periplasmic, n-C14:1) | H2O + 1,2-ditetradec-7-enoyl-sn-glycerol 3-phosphate -> 1,2-Diacyl-sn-glycerol (ditetradec-7-enoyl, n-C14:1) + Phosphate | periplasm | - | - | -
Phospholipase A1 (phosphatidate, n-C14:1) (periplasm) | H2O + 1,2-ditetradec-7-enoyl-sn-glycerol 3-phosphate -> 2-tetradec-7-enoyl-sn-glycerol 3-phosphate + Tetradecenoate (n-C14:1) | periplasm | 3.1.1.32 | - | -
Cardiolipin synthase (periplasmic, n-C16:0) | 2 Phosphatidylglycerol (dihexadecanoyl, n-C16:0) <-> Cardiolipin (tetrahexadecanoyl, n-C16:0) + Glycerol | periplasm | - | k141_134_157 or k141_134_222 | -
Cardiolipin hydrolase (periplasm, n-C16:0) | Cardiolipin (tetrahexadecanoyl, n-C16:0) + H2O -> H+ + 1,2-dihexadecanoyl-sn-glycerol 3-phosphate + Phosphatidylglycerol (dihexadecanoyl, n-C16:0) | periplasm | - | - | -
Phosphatidate phosphatase (periplasmic, n-C16:0) | H2O + 1,2-dihexadecanoyl-sn-glycerol 3-phosphate -> 1,2-Diacyl-sn-glycerol (dihexadecanoyl, n-C16:0) + Phosphate | periplasm | 3.1.3.4 | - | -
Cardiolipin synthase (periplasmic, n-C16:1) | 2 Phosphatidylglycerol (dihexadec-9-enoyl, n-C16:1) <-> Cardiolipin (tetrahexadec-9-enoyl, n-C16:1) + Glycerol | periplasm | - | k141_134_157 or k141_134_222 | -
Cardiolipin hydrolase (periplasm, n-C16:1) | Cardiolipin (tetrahexadec-9-enoyl, n-C16:1) + H2O -> H+ + 1,2-dihexadec-9-enoyl-sn-glycerol 3-phosphate + Phosphatidylglycerol (dihexadec-9-enoyl, n-C16:1) | periplasm | - | - | -
Phosphatidate phosphatase (periplasmic, n-C16:1) | H2O + 1,2-dihexadec-9-enoyl-sn-glycerol 3-phosphate -> 1,2-Diacyl-sn-glycerol (dihexadec-9-enoyl, n-C16:1) + Phosphate | periplasm | - | - | -
Cardiolipin synthase (periplasmic, n-C18:1) | 2 Phosphatidylglycerol (dioctadec-11-enoyl, n-C18:1) <-> Cardiolipin (tetraoctadec-11-enoyl, n-C18:1) + Glycerol | periplasm | - | k141_134_157 or k141_134_222 | -
Cardiolipin hydrolase (periplasm, n-C18:1) | Cardiolipin (tetraoctadec-11-enoyl, n-C18:1) + H2O -> H+ + 1,2-dioctadec-11-enoyl-sn-glycerol 3-phosphate + Phosphatidylglycerol (dioctadec-11-enoyl, n-C18:1) | periplasm | - | - | -
Phosphatidate phosphatase (periplasmic, n-C18:1) | H2O + 1,2-dioctadec-11-enoyl-sn-glycerol 3-phosphate -> 1,2-Diacyl-sn-glycerol (dioctadec-11-enoyl, n-C18:1) + Phosphate | periplasm | - | - | -
Phosphatidylglycerol phosphate phosphatase (periplasm, n-C18:1) | H2O + Phosphatidylglycerophosphate (dioctadec-11-enoyl, n-C18:1) -> Phosphatidylglycerol (dioctadec-11-enoyl, n-C18:1) + Phosphate | periplasm | 3.1.3.27 | - | -
Phospholipase A1 (phosphatidylethanolamine, n-C12:0) (periplasm) | H2O + Phosphatidylethanolamine (didodecanoyl, n-C12:0) -> 2-Acyl-sn-glycero-3-phosphoethanolamine (n-C12:0) + Dodecanoate (n-C12:0) + H+ | periplasm | - | - | -
Phospholipase A1 (phosphatidylethanolamine, n-C14:0) (periplasm) | H2O + Phosphatidylethanolamine (ditetradecanoyl, n-C14:0) -> 2-Acyl-sn-glycero-3-phosphoethanolamine (n-C14:0) + H+ + Tetradecanoate (n-C14:0) | periplasm | - | - | -
Phospholipase A1 (phosphatidylethanolamine, n-C14:1) (periplasm) | H2O + Phosphatidylethanolamine (ditetradec-7-enoyl, n-C14:1) -> 2-Acyl-sn-glycero-3-phosphoethanolamine (n-C14:1) + H+ + Tetradecenoate (n-C14:1) | periplasm | - | - | -
Phospholipase A1 (phosphatidylethanolamine, n-C16:0) (periplasm) | H2O + Phosphatidylethanolamine (dihexadecanoyl, n-C16:0) -> 2-Acyl-sn-glycero-3-phosphoethanolamine (n-C16:0) + H+ + Hexadecanoate (n-C16:0) | periplasm | 3.1.1.32 | - | -
Phospholipase A1 (phosphatidylethanolamine, n-C16:1) (periplasm) | H2O + Phosphatidylethanolamine (dihexadec-9enoyl, n-C16:1) -> 2-Acyl-sn-glycero-3-phosphoethanolamine (n-C16:1) + H+ + Hexadecenoate (n-C16:1) | periplasm | - | - | -
Phospholipase A1 (phosphatidylethanolamine, n-C18:0) (periplasm) | H2O + Phosphatidylethanolamine (dioctadecanoyl, n-C18:0) -> 2-Acyl-sn-glycero-3-phosphoethanolamine (n-C18:0) + H+ + Octadecanoate (n-C18:0) | periplasm | 3.1.1.32 | - | -
Phospholipase A1 (phosphatidylethanolamine, n-C18:1) (periplasm) | H2O + Phosphatidylethanolamine (dioctadec-11-enoyl, n-C18:1) -> 2-Acyl-sn-glycero-3-phosphoethanolamine (n-C18:1) + H+ + Octadecenoate (n-C18:1) | periplasm | - | - | -

Genes: k141_108_26, k141_125_71, k141_78_150, k141_78_128, k141_91_114, k141_134_157, k141_134_222, k141_140_145, k141_35_55, k141_134_238, k141_17_14, k141_134_203, k141_134_202

Subsystem: Glycerophospholipid metabolism